Biosynthesis of various siderophores - Acinetobacter baumannii D1279779
KEGG pathway abad00975
Organism: Acinetobacter baumannii D1279779 (Prokaryotes > Bacteria > other Gammaproteobacteria > Acinetobacter)
Genes are placed on KEGG's reference pathway by orthology. The organism may not use every step.
Class: Metabolism > Biosynthesis of other secondary metabolites

Reactions
* 2-[(2-Aminoethylcarbamoyl)methyl]-2-hydroxybutanedioate => 2-[(L-Alanin-3-ylcarbamoyl)methyl]-3-(2-aminoethylcarbamoyl)-2-hydroxypropanoate. ATP + 2-[(2-Aminoethylcarbamoyl)methyl]-2-hydroxybutanedioate + L-2,3-Diaminopropanoate <=> AMP + Diphosphate + 2-[(L-Alanin-3-ylcarbamoyl)methyl]-3-(2-aminoethylcarbamoyl)-2-hydroxypropanoate (R12311, EC 6.3.2.55). Catalysed by 2-[(L-alanin-3-ylcarbamoyl)methyl]-3-(2-aminoethylcarbamoyl)-2-hydroxypropanoate/diaminobutyryl-citryl-ethanolamine synthase: ABD1_16350.
* L-Lysine => N6-Hydroxy-L-lysine. L-Lysine + Oxygen + NADPH + H+ <=> N6-Hydroxy-L-lysine + NADP+ + H2O (R00448, EC 1.14.13.59). Catalysed by lysine N6-hydroxylase: ABD1_16330, basC (ABD1_23780).
* Links L-Aspartate 4-semialdehyde and L-2,4-Diaminobutanoate. L-Glutamate + L-Aspartate 4-semialdehyde <=> 2-Oxoglutarate + L-2,4-Diaminobutanoate (R06977, EC 2.6.1.76). Catalysed by diaminobutyrate-2-oxoglutarate transaminase: dat (ABD1_24410).
* Links L-2,4-Diaminobutanoate and 1,3-Diaminopropane. L-2,4-Diaminobutanoate <=> 1,3-Diaminopropane + CO2 (R07650, EC 4.1.1.86). Catalysed by L-2,4-diaminobutyrate decarboxylase: ddc (ABD1_24400).
* Cadaverine + FADH2 + Oxygen <=> N-Hydroxycadaverine + FAD + H2O (R13598, EC 1.14.13.-). Catalysed by putrescine/cadaverine/1,3-diaminopropane N-hydroxylase: ABD1_16330, basC.

Other genes on the map
* ABD1_16360: siderophore biosynthesis protein [K23375; EC 6.3.2.56, 6.3.2.-]
